One subsystem of Path2Models BMID000000142671, a genome-scale metabolic model of Bacillus subtilis BEST7613: 1 reaction and 1 gene.
The model assigns no subsystems; reactions are grouped by the KEGG pathway of their KEGG reaction, so a group may be only a fragment of its pathway. Arrows are two-way because the pipeline did not curate directions.

reaction | equation | compartment | EC | gene rule | PMID
R08034 | 2,4-Diamino-6-nitrotoluene ⇌ 2,4-Diamino-6-hydroxylaminotoluene | intracellular | 1.12.7.2, 1.12.99.6, 1.2.7.1, 1.2.7.4, 1.2.99.2, 2.1.1.245 | BEST7613_6386 | -

Subsystem: Nitrotoluene degradation